ecModel (SysBioChalmers/EnzymeConstrained_humanModels): Drug metabolism (part 5 of 6)
Organism: Homo sapiens
1076 reactions and 55 genes.

reaction | equation | compartment | EC | gene rule | PMID
glucuronidation of 6-beta-OH-gliclazide-glucuronide in hepatocytes | UDP-glucuronate + 6-beta-OH-gliclazide => H+ + UDP + 6-beta-OH-gliclazide-glucuronide | endoplasmic reticulum | - | - | -
6BHGLZGLCitr | 6-beta-OH-gliclazide-glucuronide [endoplasmic reticulum] => 6-beta-OH-gliclazide-glucuronide [cytosol] | several | - | - | -
excretion of 6-beta-OH-gliclazide-glucuronide into bile | ATP [cytosol] + H2O [cytosol] + 6-beta-OH-gliclazide-glucuronide [cytosol] => ADP [cytosol] + H+ [cytosol] + Pi [cytosol] + 6-beta-OH-gliclazide-glucuronide [extracellular] | several | - | - | -
excretion of 6-beta-OH-gliclazide-glucuronide into hepatic vein (reversible) | 6-beta-OH-gliclazide-glucuronide [extracellular] => 6-beta-OH-gliclazide-glucuronide [cytosol] | several | - | - | -
excretion of 6-beta-OH-gliclazide-glucuronide into hepatic vein | 6-beta-OH-gliclazide-glucuronide [cytosol] => 6-beta-OH-gliclazide-glucuronide [extracellular] | several | - | - | -
6BHGLZGLCitr (reversible) | 6-beta-OH-gliclazide-glucuronide [cytosol] => 6-beta-OH-gliclazide-glucuronide [endoplasmic reticulum] | several | - | - | -
6BHGLZitr | 6-beta-OH-gliclazide [endoplasmic reticulum] => 6-beta-OH-gliclazide [cytosol] | several | - | - | -
uptake of 6-beta-hydroxy-lovastatin by hepatocytes | 6'-beta-hydroxy-lovastatin lactone form [extracellular] => 6'-beta-hydroxy-lovastatin lactone form [cytosol] | several | - | - | -
uptake of 6-beta-hydroxy-lovastatin by hepatocytes (reversible) | 6'-beta-hydroxy-lovastatin lactone form [cytosol] => 6'-beta-hydroxy-lovastatin lactone form [extracellular] | several | - | - | -
6HLVSTitr (reversible) | 6'-beta-hydroxy-lovastatin lactone form [cytosol] => 6'-beta-hydroxy-lovastatin lactone form [endoplasmic reticulum] | several | - | - | -
6HLVSTitr | 6'-beta-hydroxy-lovastatin lactone form [endoplasmic reticulum] => 6'-beta-hydroxy-lovastatin lactone form [cytosol] | several | - | - | -
conversion of lactone form of 6-beta-hydroxy-lovastatin to acid form (No1) | H2O [cytosol] + 6'-beta-hydroxy-lovastatin lactone form [cytosol] + 2.2011e-08 prot_Q15166 [extracellular] => H+ [cytosol] + 6'-beta-hydroxy-lovastatin-acid form [cytosol] | several | - | PON3 | -
acid catalyzed rearrangement of 6-beta-hydroxy-lovastatin-acid form | 6'-beta-hydroxy-lovastatin-acid form => 3'-hydroxy-iso-delta-4',5'-hydroxy acid form of lovastatin | cytosol | - | - | -
release of 3-hydroxy-iso-delta-4,5-hydroxy acid form of lovastatin into bile (No1) | ATP [cytosol] + H2O [cytosol] + 3'-hydroxy-iso-delta-4',5'-hydroxy acid form of lovastatin [cytosol] + 9.4162e-05 prot_P08183 [extracellular] => ADP [cytosol] + H+ [cytosol] + Pi [cytosol] + 3'-hydroxy-iso-delta-4',5'-hydroxy acid form of lovastatin [extracellular] | several | - | ABCB1 | -
6HLVSTACIDitr (reversible) | 6'-beta-hydroxy-lovastatin-acid form [cytosol] => 6'-beta-hydroxy-lovastatin-acid form [endoplasmic reticulum] | several | - | - | -
6HLVSTACIDitr | 6'-beta-hydroxy-lovastatin-acid form [endoplasmic reticulum] => 6'-beta-hydroxy-lovastatin-acid form [cytosol] | several | - | - | -
uptake of 6-exomethylene-lovastatin by hepatocytes | 6'-exomethylene-lovastatin lactone form [extracellular] => 6'-exomethylene-lovastatin lactone form [cytosol] | several | - | - | -
uptake of 6-exomethylene-lovastatin by hepatocytes (reversible) | 6'-exomethylene-lovastatin lactone form [cytosol] => 6'-exomethylene-lovastatin lactone form [extracellular] | several | - | - | -
6MELVSTitr (reversible) | 6'-exomethylene-lovastatin lactone form [cytosol] => 6'-exomethylene-lovastatin lactone form [endoplasmic reticulum] | several | - | - | -
6MELVSTitr | 6'-exomethylene-lovastatin lactone form [endoplasmic reticulum] => 6'-exomethylene-lovastatin lactone form [cytosol] | several | - | - | -
conversion of lactone form of 6-exomethylene-lovastatin to acid form (No1) | H2O [cytosol] + 6'-exomethylene-lovastatin lactone form [cytosol] + 2.2011e-08 prot_Q15166 [extracellular] => H+ [cytosol] + 6'-exomethylene-lovastatin-acid form [cytosol] | several | - | PON3 | -
6MELVACIDitr (reversible) | 6'-exomethylene-lovastatin-acid form [cytosol] => 6'-exomethylene-lovastatin-acid form [endoplasmic reticulum] | several | - | - | -
6MELVACIDitr | 6'-exomethylene-lovastatin-acid form [endoplasmic reticulum] => 6'-exomethylene-lovastatin-acid form [cytosol] | several | - | - | -
release of 6-exomethylene-lovastatin-acid form into bile (No1) | ATP [cytosol] + H2O [cytosol] + 6'-exomethylene-lovastatin-acid form [cytosol] + 9.4162e-05 prot_P08183 [extracellular] => ADP [cytosol] + H+ [cytosol] + Pi [cytosol] + 6'-exomethylene-lovastatin-acid form [extracellular] | several | - | ABCB1 | -
excretion of 7-alpha-OH-gliclazide into bile | ATP [cytosol] + H2O [cytosol] + 7-alpha-OH-gliclazide [cytosol] => ADP [cytosol] + H+ [cytosol] + Pi [cytosol] + 7-alpha-OH-gliclazide [extracellular] | several | - | - | -
excretion of 7-alpha-OH-gliclazide into hepatic vein (reversible) | 7-alpha-OH-gliclazide [extracellular] => 7-alpha-OH-gliclazide [cytosol] | several | - | - | -
excretion of 7-alpha-OH-gliclazide into hepatic vein | 7-alpha-OH-gliclazide [cytosol] => 7-alpha-OH-gliclazide [extracellular] | several | - | - | -
7AHGLZitr (reversible) | 7-alpha-OH-gliclazide [cytosol] => 7-alpha-OH-gliclazide [endoplasmic reticulum] | several | - | - | -
7AHGLZitr | 7-alpha-OH-gliclazide [endoplasmic reticulum] => 7-alpha-OH-gliclazide [cytosol] | several | - | - | -
oxidation of gliclazide to 7-alpha-OH-gliclazide in hepatocytes | H+ + NADPH + O2 + Gliclazide => H2O + NADP+ + 7-alpha-OH-gliclazide | endoplasmic reticulum | - | - | -
excretion of 7-beta-OH-gliclazide into bile | ATP [cytosol] + H2O [cytosol] + 7-beta-OH-gliclazide [cytosol] => ADP [cytosol] + H+ [cytosol] + Pi [cytosol] + 7-beta-OH-gliclazide [extracellular] | several | - | - | -
excretion of 7-beta-OH-gliclazide into hepatic vein (reversible) | 7-beta-OH-gliclazide [extracellular] => 7-beta-OH-gliclazide [cytosol] | several | - | - | -
excretion of 7-beta-OH-gliclazide into hepatic vein | 7-beta-OH-gliclazide [cytosol] => 7-beta-OH-gliclazide [extracellular] | several | - | - | -
7BHGLZitr (reversible) | 7-beta-OH-gliclazide [cytosol] => 7-beta-OH-gliclazide [endoplasmic reticulum] | several | - | - | -
glucuronidation of 7-beta-OH-gliclazide-glucuronide in hepatocytes | UDP-glucuronate + 7-beta-OH-gliclazide => H+ + UDP + 7-beta-OH-gliclazide-glucuronide | endoplasmic reticulum | - | - | -
7BHGLZGLCitr | 7-beta-OH-gliclazide-glucuronide [endoplasmic reticulum] => 7-beta-OH-gliclazide-glucuronide [cytosol] | several | - | - | -
excretion of 7-beta-OH-gliclazide-glucuronide into bile | ATP [cytosol] + H2O [cytosol] + 7-beta-OH-gliclazide-glucuronide [cytosol] => ADP [cytosol] + H+ [cytosol] + Pi [cytosol] + 7-beta-OH-gliclazide-glucuronide [extracellular] | several | - | - | -
excretion of 7-beta-OH-gliclazide-glucuronide into hepatic vein (reversible) | 7-beta-OH-gliclazide-glucuronide [extracellular] => 7-beta-OH-gliclazide-glucuronide [cytosol] | several | - | - | -
excretion of 7-beta-OH-gliclazide-glucuronide into hepatic vein | 7-beta-OH-gliclazide-glucuronide [cytosol] => 7-beta-OH-gliclazide-glucuronide [extracellular] | several | - | - | -
7BHGLZGLCitr (reversible) | 7-beta-OH-gliclazide-glucuronide [cytosol] => 7-beta-OH-gliclazide-glucuronide [endoplasmic reticulum] | several | - | - | -
7BHGLZitr | 7-beta-OH-gliclazide [endoplasmic reticulum] => 7-beta-OH-gliclazide [cytosol] | several | - | - | -
uptake of allopurinol by the enterocytes | H+ [extracellular] + allopurinol [extracellular] => H+ [cytosol] + allopurinol [cytosol] | several | - | SLC28A3 | -
uptake of allopurinol by the hepatocytes (reversible) | allopurinol [cytosol] => allopurinol [extracellular] | several | - | SLC22A7 | -
uptake of allopurinol by the enterocytes | Na+ [extracellular] + allopurinol [extracellular] => Na+ [cytosol] + allopurinol [cytosol] | several | - | SLC28A2 or SLC28A1 or SLC28A3 | -
oxidation of allopurinol to oxypurinol in hepatocytes (arm) | H2O + O2 + allopurinol => pmet_ALLOPOXDhep | cytosol | - | AOX1 or XDH | -
oxidation of allopurinol to oxypurinol in hepatocytes (No1) | 9.2593e-06 prot_Q06278 [extracellular] + pmet_ALLOPOXDhep [cytosol] => H2O2 [cytosol] + oxypurinol [cytosol] | several | - | AOX1 | -
release of oxypurinol into portal blood | H+ [cytosol] + oxypurinol [cytosol] => H+ [extracellular] + oxypurinol [extracellular] | several | - | - | -
uptake of oxypurinol by hepatocytes | oxypurinol [extracellular] => oxypurinol [cytosol] | several | - | SLC22A7 | -
uptake of oxypurinol by hepatocytes (reversible) | oxypurinol [cytosol] => oxypurinol [extracellular] | several | - | SLC22A7 | -
release of oxypurinol into portal blood (reversible) | H+ [extracellular] + oxypurinol [extracellular] => H+ [cytosol] + oxypurinol [cytosol] | several | - | - | -
oxidation of allopurinol to oxypurinol in hepatocytes (No2) | 9.2593e-06 prot_P47989 [extracellular] + pmet_ALLOPOXDhep [cytosol] => H2O2 [cytosol] + oxypurinol [cytosol] | several | - | XDH | -
uptake of allopurinol by the hepatocytes | allopurinol [extracellular] => allopurinol [cytosol] | several | - | SLC22A7 | -
uptake of acetaminophen-glutathione-conjugate into the enterocytes | acetaminophen-glutathione-conjugate [extracellular] => acetaminophen-glutathione-conjugate [cytosol] | several | - | - | -
efflux of acetaminophen-glutathione-conjugate from enterocytes into portal blood | ATP [cytosol] + H2O [cytosol] + acetaminophen-glutathione-conjugate [cytosol] => ADP [cytosol] + H+ [cytosol] + Pi [cytosol] + acetaminophen-glutathione-conjugate [extracellular] | several | - | ABCC3 | -
uptake of acetaminophen-glutathione-conjugate by the hepatocytes | ATP [cytosol] + H2O [cytosol] + acetaminophen-glutathione-conjugate [extracellular] => ADP [cytosol] + H+ [cytosol] + Pi [cytosol] + acetaminophen-glutathione-conjugate [cytosol] | several | - | ABCC3 | -
ACMPGLUTitr | acetaminophen-glutathione-conjugate [cytosol] => acetaminophen-glutathione-conjugate [endoplasmic reticulum] | several | - | - | -
ACMPGLUTTRsc | acetaminophen-glutathione-conjugate => glutamate + cysteine-conjugate-acetaminophen + glycine | endoplasmic reticulum | - | - | -
CYSACMPitr | cysteine-conjugate-acetaminophen [endoplasmic reticulum] => cysteine-conjugate-acetaminophen [cytosol] | several | - | - | -
acetylation of cysteine-conjugate-acetaminophen in hepatocytes | acetyl-CoA + cysteine-conjugate-acetaminophen => CoA + H+ + acetaminophen-mercapturate-conjugate/N-acetyl-cysteine-acetaminophen | cytosol | - | - | -
efflux of acetaminophen-mercapturate-conjugate from enterocytes into portal blood | ATP [cytosol] + H2O [cytosol] + acetaminophen-mercapturate-conjugate/N-acetyl-cysteine-acetaminophen [cytosol] => ADP [cytosol] + H+ [cytosol] + Pi [cytosol] + acetaminophen-mercapturate-conjugate/N-acetyl-cysteine-acetaminophen [extracellular] | several | - | ABCC3 | -
uptake of acetaminophen-mercapturate-conjugate by the hepatocytes | ATP [cytosol] + H2O [cytosol] + acetaminophen-mercapturate-conjugate/N-acetyl-cysteine-acetaminophen [extracellular] => ADP [cytosol] + H+ [cytosol] + Pi [cytosol] + acetaminophen-mercapturate-conjugate/N-acetyl-cysteine-acetaminophen [cytosol] | several | - | ABCC3 | -
efflux of cysteine-conjugate-acetaminophen into hepatic vein | ATP [cytosol] + H2O [cytosol] + cysteine-conjugate-acetaminophen [cytosol] => ADP [cytosol] + H+ [cytosol] + Pi [cytosol] + cysteine-conjugate-acetaminophen [extracellular] | several | - | - | -
CYSACMPitr (reversible) | cysteine-conjugate-acetaminophen [cytosol] => cysteine-conjugate-acetaminophen [endoplasmic reticulum] | several | - | - | -
GLYitr | glycine [endoplasmic reticulum] => glycine [cytosol] | several | - | - | -
GLYitr (reversible) | glycine [cytosol] => glycine [endoplasmic reticulum] | several | - | - | -
ACMPGLUTitr (reversible) | acetaminophen-glutathione-conjugate [endoplasmic reticulum] => acetaminophen-glutathione-conjugate [cytosol] | several | - | - | -
uptake of acetaminophen-glutathione-conjugate into the enterocytes (reversible) | acetaminophen-glutathione-conjugate [cytosol] => acetaminophen-glutathione-conjugate [extracellular] | several | - | - | -
efflux of acetaminophen-glucuronide-conjugate from enterocytes into portal blood | ATP [cytosol] + H2O [cytosol] + Acetaminophen glucuronide [cytosol] => ADP [cytosol] + H+ [cytosol] + Pi [cytosol] + Acetaminophen glucuronide [extracellular] | several | - | ABCC3 | -
uptake of acetaminophen-glucuronide-conjugate by the hepatocytes | ATP [cytosol] + H2O [cytosol] + Acetaminophen glucuronide [extracellular] => ADP [cytosol] + H+ [cytosol] + Pi [cytosol] + Acetaminophen glucuronide [cytosol] | several | - | ABCC3 | -
ACMPGLUitr (reversible) | Acetaminophen glucuronide [cytosol] => Acetaminophen glucuronide [endoplasmic reticulum] | several | - | - | -
ACMPGLUitr | Acetaminophen glucuronide [endoplasmic reticulum] => Acetaminophen glucuronide [cytosol] | several | - | - | -
uptake of acetaminophen by enterocytes | acetaminophen/paracetamol [extracellular] => acetaminophen/paracetamol [cytosol] | several | - | - | -
ACMPitr | acetaminophen/paracetamol [cytosol] => acetaminophen/paracetamol [endoplasmic reticulum] | several | - | - | -
NAPQIhr | H+ + NADPH + O2 + acetaminophen/paracetamol => 2 H2O + NADP+ + NAPQI | endoplasmic reticulum | - | - | -
TMACMPhr | 5 H+ + 6 NADPH + O2 + SAM + NAPQI + PAPS => 5 H2O + 6 NADP+ + SAH + thiomethyl-conjugate-acetaminophen + PAP | endoplasmic reticulum | - | - | -
glucuronidation of thiomethyl-acetaminophen conjugate in hepatocytes | UDP-glucuronate + thiomethyl-conjugate-acetaminophen => H+ + UDP + glucuronide-thiomethyl-acetaminophen conjugate | endoplasmic reticulum | - | - | -
GTACMPitr (reversible) | glucuronide-thiomethyl-acetaminophen conjugate [endoplasmic reticulum] => glucuronide-thiomethyl-acetaminophen conjugate [cytosol] | several | - | - | -
efflux of glucuronide-thiomethyl-acetaminophen conjugate into hepatic vein | ATP [cytosol] + H2O [cytosol] + glucuronide-thiomethyl-acetaminophen conjugate [cytosol] => ADP [cytosol] + H+ [cytosol] + Pi [cytosol] + glucuronide-thiomethyl-acetaminophen conjugate [extracellular] | several | - | - | -
GTACMPitr | glucuronide-thiomethyl-acetaminophen conjugate [cytosol] => glucuronide-thiomethyl-acetaminophen conjugate [endoplasmic reticulum] | several | - | - | -
formation of thiomethyl-sulphoxide-conjugate of acetaminophen in hepatocytes | H+ + NADPH + O2 + thiomethyl-conjugate-acetaminophen => H2O + NADP+ + thiomethyl-sulphoxide-conjugate-acetaminophen | endoplasmic reticulum | - | - | -
glucuronidation of thiomethyl-sulphoxide-conjugate of acetaminophen in hepatocytes | UDP-glucuronate + thiomethyl-sulphoxide-conjugate-acetaminophen => H+ + UDP + thiomethyl-sulphoxide-acetaminophen-glucuronide | endoplasmic reticulum | - | - | -
TSACMGLUCitr (reversible) | thiomethyl-sulphoxide-acetaminophen-glucuronide [endoplasmic reticulum] => thiomethyl-sulphoxide-acetaminophen-glucuronide [cytosol] | several | - | - | -
efflux of thiomethyl-sulphoxide-acetaminophen-glucuronide into hepatic vein | ATP [cytosol] + H2O [cytosol] + thiomethyl-sulphoxide-acetaminophen-glucuronide [cytosol] => ADP [cytosol] + H+ [cytosol] + Pi [cytosol] + thiomethyl-sulphoxide-acetaminophen-glucuronide [extracellular] | several | - | - | -
TSACMGLUCitr | thiomethyl-sulphoxide-acetaminophen-glucuronide [cytosol] => thiomethyl-sulphoxide-acetaminophen-glucuronide [endoplasmic reticulum] | several | - | - | -
THSACMPitr | thiomethyl-sulphoxide-conjugate-acetaminophen [endoplasmic reticulum] => thiomethyl-sulphoxide-conjugate-acetaminophen [cytosol] | several | - | - | -
sulphation of thiomethyl-sulphoxide-conjugate of acetaminophen in hepatocytes | PAPS + thiomethyl-sulphoxide-conjugate-acetaminophen => H+ + PAP + thiomethyl-sulphoxide-acetaminophen-sulphate | cytosol | - | - | -
efflux of thiomethyl-sulphoxide-acetaminophen-sulphate into hepatic vein | ATP [cytosol] + H2O [cytosol] + thiomethyl-sulphoxide-acetaminophen-sulphate [cytosol] => ADP [cytosol] + H+ [cytosol] + Pi [cytosol] + thiomethyl-sulphoxide-acetaminophen-sulphate [extracellular] | several | - | - | -
THSACMPitr (reversible) | thiomethyl-sulphoxide-conjugate-acetaminophen [cytosol] => thiomethyl-sulphoxide-conjugate-acetaminophen [endoplasmic reticulum] | several | - | - | -
TMACMPitr | thiomethyl-conjugate-acetaminophen [endoplasmic reticulum] => thiomethyl-conjugate-acetaminophen [cytosol] | several | - | - | -
sulphation of thiomethyl-acetaminophen conjugate in hepatocytes | PAPS + thiomethyl-conjugate-acetaminophen => H+ + PAP + sulphate-conjugate of thiomethyl-acetaminophen | cytosol | - | - | -
efflux of sulphate-thiomethyl-acetaminophen conjugate into hepatic vein | ATP [cytosol] + H2O [cytosol] + sulphate-conjugate of thiomethyl-acetaminophen [cytosol] => ADP [cytosol] + H+ [cytosol] + Pi [cytosol] + sulphate-conjugate of thiomethyl-acetaminophen [extracellular] | several | - | - | -
TMACMPitr (reversible) | thiomethyl-conjugate-acetaminophen [cytosol] => thiomethyl-conjugate-acetaminophen [endoplasmic reticulum] | several | - | - | -
ACMPitr (reversible) | acetaminophen/paracetamol [endoplasmic reticulum] => acetaminophen/paracetamol [cytosol] | several | - | - | -
uptake of acetaminophen by enterocytes (reversible) | acetaminophen/paracetamol [cytosol] => acetaminophen/paracetamol [extracellular] | several | - | - | -
uptake of acetaminophen by the hepatocytes | ATP [cytosol] + H2O [cytosol] + acetaminophen/paracetamol [extracellular] => ADP [cytosol] + H+ [cytosol] + Pi [cytosol] + acetaminophen/paracetamol [cytosol] | several | - | ABCC3 | -
efflux of acetaminophen by P-gp from the enterocytes into lumen (No1) | ATP [cytosol] + H2O [cytosol] + acetaminophen/paracetamol [cytosol] + 9.4162e-05 prot_P08183 [extracellular] => ADP [cytosol] + H+ [cytosol] + Pi [cytosol] + acetaminophen/paracetamol [extracellular] | several | - | ABCB1 | -
sulphation of acetaminophen in hepatocytes (No1) | PAPS [cytosol] + acetaminophen/paracetamol [cytosol] + 0.0022401 prot_P50225 [extracellular] => H+ [cytosol] + PAP [cytosol] + sulphate-conjugate-acetaminophen [cytosol] | several | - | SULT1A1 | -
efflux of acetaminophen-sulphate into hepatic vein | ATP [cytosol] + H2O [cytosol] + sulphate-conjugate-acetaminophen [cytosol] => ADP [cytosol] + H+ [cytosol] + Pi [cytosol] + sulphate-conjugate-acetaminophen [extracellular] | several | - | ABCC3 or ABCC4 | -
oxidation of acetaminophen to 3-OH-acetaminophen in hepatocytes (arm) | H+ + NADPH + O2 + acetaminophen/paracetamol => pmet_3OHACMPhr | endoplasmic reticulum | - | CYP2E1 or CYP2A6 | -
oxidation of acetaminophen to 3-OH-acetaminophen in hepatocytes (No1) | 1.177e-05 prot_P05181 [extracellular] + pmet_3OHACMPhr [endoplasmic reticulum] => H2O [endoplasmic reticulum] + NADP+ [endoplasmic reticulum] + 3-hydroxy-acetaminophen [endoplasmic reticulum] | several | - | CYP2E1 | -
3OHACMPitr (reversible) | 3-hydroxy-acetaminophen [endoplasmic reticulum] => 3-hydroxy-acetaminophen [cytosol] | several | - | - | -
3OHACMPitr | 3-hydroxy-acetaminophen [cytosol] => 3-hydroxy-acetaminophen [endoplasmic reticulum] | several | - | - | -
oxidation of acetaminophen to 3-OH-acetaminophen in hepatocytes (No2) | 1.177e-05 prot_P11509 [extracellular] + pmet_3OHACMPhr [endoplasmic reticulum] => H2O [endoplasmic reticulum] + NADP+ [endoplasmic reticulum] + 3-hydroxy-acetaminophen [endoplasmic reticulum] | several | - | CYP2A6 | -
glucuronidation of acetaminophen in hepatocytes (arm) | UDP-glucuronate + acetaminophen/paracetamol => pmet_ACMPGLUChr | endoplasmic reticulum | - | UGT1A6 or UGT1A9 or UGT1A1 | -
glucuronidation of acetaminophen in hepatocytes (No1) | 1.9399e-07 prot_P19224 [extracellular] + pmet_ACMPGLUChr [endoplasmic reticulum] => H+ [endoplasmic reticulum] + UDP [endoplasmic reticulum] + Acetaminophen glucuronide [endoplasmic reticulum] | several | - | UGT1A6 | -
glucuronidation of acetaminophen in hepatocytes (No2) | 1.9399e-07 prot_O60656 [extracellular] + pmet_ACMPGLUChr [endoplasmic reticulum] => H+ [endoplasmic reticulum] + UDP [endoplasmic reticulum] + Acetaminophen glucuronide [endoplasmic reticulum] | several | - | UGT1A9 | -
glucuronidation of acetaminophen in hepatocytes (No3) | 1.9399e-07 prot_P22309 [extracellular] + pmet_ACMPGLUChr [endoplasmic reticulum] => H+ [endoplasmic reticulum] + UDP [endoplasmic reticulum] + Acetaminophen glucuronide [endoplasmic reticulum] | several | - | UGT1A1 | -
oxidation of AM9 to AM19 (cyclosporine) in hepatocytes | H+ + NADPH + O2 + AM9 (cyclosporine) => H2O + NADP+ + AM19 (cyclosporine) | endoplasmic reticulum | - | - | -
AM19CSitr | AM19 (cyclosporine) [endoplasmic reticulum] => AM19 (cyclosporine) [cytosol] | several | - | - | -
efflux of AM19-cyclosporine into bile | ATP [cytosol] + H2O [cytosol] + AM19 (cyclosporine) [cytosol] => ADP [cytosol] + H+ [cytosol] + Pi [cytosol] + AM19 (cyclosporine) [extracellular] | several | - | - | -
efflux of AM19-cyclosporine into hepatic vein (reversible) | AM19 (cyclosporine) [extracellular] => AM19 (cyclosporine) [cytosol] | several | - | - | -
efflux of AM19-cyclosporine into hepatic vein | AM19 (cyclosporine) [cytosol] => AM19 (cyclosporine) [extracellular] | several | - | - | -
AM19CSitr (reversible) | AM19 (cyclosporine) [cytosol] => AM19 (cyclosporine) [endoplasmic reticulum] | several | - | - | -
demethylation of AM1A to AM1A4N in hepatocytes | H+ + SAH + AM1A (cyclosporine) => SAM + AM1A4N (cyclosporine) | cytosol | - | - | -
efflux of AM1A4N-cyclosporine into bile | ATP [cytosol] + H2O [cytosol] + AM1A4N (cyclosporine) [cytosol] => ADP [cytosol] + H+ [cytosol] + Pi [cytosol] + AM1A4N (cyclosporine) [extracellular] | several | - | - | -
oxidation of AM1c to AM1Ac in hepatocytes (alternative mechanism) | O2 + AM1c (cyclosporine) => H+ + H2O + AM1Ac (cyclosporine) | endoplasmic reticulum | - | - | -
AM1ACCSitr (reversible) | AM1Ac (cyclosporine) [endoplasmic reticulum] => AM1Ac (cyclosporine) [cytosol] | several | - | - | -
efflux of AM1Ac-cyclosporine into hepatic vein | AM1Ac (cyclosporine) [cytosol] => AM1Ac (cyclosporine) [extracellular] | several | - | - | -
efflux of AM1Ac-cyclosporine into hepatic vein (reversible) | AM1Ac (cyclosporine) [extracellular] => AM1Ac (cyclosporine) [cytosol] | several | - | - | -
AM1ACCSitr | AM1Ac (cyclosporine) [cytosol] => AM1Ac (cyclosporine) [endoplasmic reticulum] | several | - | - | -
formation of AM1A-cyclosporine in hepatocytes | NADPH + O2 + AM1AL (cyclosporine) => H2O + NADP+ + AM1A (cyclosporine) | endoplasmic reticulum | - | - | -
AM1ACSitr | AM1A (cyclosporine) [endoplasmic reticulum] => AM1A (cyclosporine) [cytosol] | several | - | - | -
efflux of AM1A-cyclosporine into bile | ATP [cytosol] + H2O [cytosol] + AM1A (cyclosporine) [cytosol] => ADP [cytosol] + H+ [cytosol] + Pi [cytosol] + AM1A (cyclosporine) [extracellular] | several | - | - | -
efflux of AM1A (cyclosporine) into portal blood (reversible) | AM1A (cyclosporine) [extracellular] => AM1A (cyclosporine) [cytosol] | several | - | - | -
efflux of AM1A (cyclosporine) into portal blood | AM1A (cyclosporine) [cytosol] => AM1A (cyclosporine) [extracellular] | several | - | - | -
AM1ACSitr (reversible) | AM1A (cyclosporine) [cytosol] => AM1A (cyclosporine) [endoplasmic reticulum] | several | - | - | -
formation of AM1AL-cyclosporine in hepatocytes | NADP+ + AM1 (cyclosporine) => H+ + NADPH + AM1AL (cyclosporine) | cytosol | - | - | -
efflux of AM1AL-cyclosporine into bile | ATP [cytosol] + H2O [cytosol] + AM1AL (cyclosporine) [cytosol] => ADP [cytosol] + H+ [cytosol] + Pi [cytosol] + AM1AL (cyclosporine) [extracellular] | several | - | - | -
efflux of AM1AL (cyclosporine) into portal blood (reversible) | AM1AL (cyclosporine) [extracellular] => AM1AL (cyclosporine) [cytosol] | several | - | - | -
efflux of AM1AL (cyclosporine) into portal blood | AM1AL (cyclosporine) [cytosol] => AM1AL (cyclosporine) [extracellular] | several | - | - | -
AM1ALCSitr | AM1AL (cyclosporine) [cytosol] => AM1AL (cyclosporine) [endoplasmic reticulum] | several | - | - | -
AM1ALCSitr (reversible) | AM1AL (cyclosporine) [endoplasmic reticulum] => AM1AL (cyclosporine) [cytosol] | several | - | - | -
demethylation of AM1c9 to AM1c4N9 in hepatocytes (alternative mechanism) | H+ + SAH + AM1c9 (cyclosporine) => SAM + AM1c4N9 (cyclosporine) | cytosol | - | - | -
efflux of AM1c4N9-cyclosporine into bile | ATP [cytosol] + H2O [cytosol] + AM1c4N9 (cyclosporine) [cytosol] => ADP [cytosol] + H+ [cytosol] + Pi [cytosol] + AM1c4N9 (cyclosporine) [extracellular] | several | - | - | -
oxidation of AM1c to AM1c9 in hepatocytes (alternative mechanism) | H+ + NADPH + O2 + AM1c (cyclosporine) => H2O + NADP+ + AM1c9 (cyclosporine) | endoplasmic reticulum | - | - | -
AM1C9CSitr | AM1c9 (cyclosporine) [endoplasmic reticulum] => AM1c9 (cyclosporine) [cytosol] | several | - | - | -
efflux of AM1c9-cyclosporine into bile | ATP [cytosol] + H2O [cytosol] + AM1c9 (cyclosporine) [cytosol] => ADP [cytosol] + H+ [cytosol] + Pi [cytosol] + AM1c9 (cyclosporine) [extracellular] | several | - | - | -
efflux of AM1c9-cyclosporine into hepatic vein (reversible) | AM1c9 (cyclosporine) [extracellular] => AM1c9 (cyclosporine) [cytosol] | several | - | - | -
efflux of AM1c9-cyclosporine into hepatic vein | AM1c9 (cyclosporine) [cytosol] => AM1c9 (cyclosporine) [extracellular] | several | - | - | -
AM1C9CSitr (reversible) | AM1c9 (cyclosporine) [cytosol] => AM1c9 (cyclosporine) [endoplasmic reticulum] | several | - | - | -
oxidation of cyclosporine to AM1c in hepatocytes | H+ + NADPH + O2 + cyclosporine => H2O + NADP+ + AM1c (cyclosporine) | endoplasmic reticulum | - | - | -
glucuronidation of AM1c in hepatocytes | UDP-glucuronate + AM1c (cyclosporine) => H+ + UDP + AM1c-glucuronide (cyclosporine) | endoplasmic reticulum | - | - | -
AM1CGLCitr (reversible) | AM1c-glucuronide (cyclosporine) [endoplasmic reticulum] => AM1c-glucuronide (cyclosporine) [cytosol] | several | - | - | -
efflux of AM1c-glucuronide into bile | ATP [cytosol] + H2O [cytosol] + AM1c-glucuronide (cyclosporine) [cytosol] => ADP [cytosol] + H+ [cytosol] + Pi [cytosol] + AM1c-glucuronide (cyclosporine) [extracellular] | several | - | - | -
AM1CGLCitr | AM1c-glucuronide (cyclosporine) [cytosol] => AM1c-glucuronide (cyclosporine) [endoplasmic reticulum] | several | - | - | -
AM1CCSitr | AM1c (cyclosporine) [endoplasmic reticulum] => AM1c (cyclosporine) [cytosol] | several | - | - | -
efflux of AM1c-cyclosporine into bile | ATP [cytosol] + H2O [cytosol] + AM1c (cyclosporine) [cytosol] => ADP [cytosol] + H+ [cytosol] + Pi [cytosol] + AM1c (cyclosporine) [extracellular] | several | - | - | -
efflux of AM1c-cyclosporine into hepatic vein (reversible) | AM1c (cyclosporine) [extracellular] => AM1c (cyclosporine) [cytosol] | several | - | - | -
efflux of AM1c-cyclosporine into hepatic vein | AM1c (cyclosporine) [cytosol] => AM1c (cyclosporine) [extracellular] | several | - | - | -
AM1CCSitr (reversible) | AM1c (cyclosporine) [cytosol] => AM1c (cyclosporine) [endoplasmic reticulum] | several | - | - | -
efflux of AM1 (cyclosporine) into portal blood | AM1 (cyclosporine) [cytosol] => AM1 (cyclosporine) [extracellular] | several | - | - | -
efflux of AM1 (cyclosporine) into portal blood (reversible) | AM1 (cyclosporine) [extracellular] => AM1 (cyclosporine) [cytosol] | several | - | - | -
efflux of AM1-cyclosporine into bile | ATP [cytosol] + H2O [cytosol] + AM1 (cyclosporine) [cytosol] => ADP [cytosol] + H+ [cytosol] + Pi [cytosol] + AM1 (cyclosporine) [extracellular] | several | - | - | -
AM1CSAitr (reversible) | AM1 (cyclosporine) [cytosol] => AM1 (cyclosporine) [endoplasmic reticulum] | several | - | - | -
AM1CSAitr | AM1 (cyclosporine) [endoplasmic reticulum] => AM1 (cyclosporine) [cytosol] | several | - | - | -
alternative pathway for formation of AM19 from AM1 in hepatocytes (arm) | H+ + NADPH + O2 + AM1 (cyclosporine) => pmet_AM19CSALThr | endoplasmic reticulum | - | CYP3A5 or CYP3A4 | -
alternative pathway for formation of AM19 from AM1 in hepatocytes (No1) | 2.1786e-05 prot_P20815 [extracellular] + pmet_AM19CSALThr [endoplasmic reticulum] => H2O [endoplasmic reticulum] + NADP+ [endoplasmic reticulum] + AM19 (cyclosporine) [endoplasmic reticulum] | several | - | CYP3A5 | -
alternative pathway for formation of AM19 from AM1 in hepatocytes (No2) | 2.1786e-05 prot_P08684 [extracellular] + pmet_AM19CSALThr [endoplasmic reticulum] => H2O [endoplasmic reticulum] + NADP+ [endoplasmic reticulum] + AM19 (cyclosporine) [endoplasmic reticulum] | several | - | CYP3A4 | -
demethylation of AM9 to AM4N9 in hepatocytes | H+ + SAH + AM9 (cyclosporine) => SAM + AM4N9 (cyclosporine) | cytosol | - | - | -
efflux of AM4N9-cyclosporine into hepatic vein | AM4N9 (cyclosporine) [cytosol] => AM4N9 (cyclosporine) [extracellular] | several | - | - | -
efflux of AM4N9-cyclosporine into hepatic vein (reversible) | AM4N9 (cyclosporine) [extracellular] => AM4N9 (cyclosporine) [cytosol] | several | - | - | -
efflux of AM4N9-cyclosporine into bile | ATP [cytosol] + H2O [cytosol] + AM4N9 (cyclosporine) [cytosol] => ADP [cytosol] + H+ [cytosol] + Pi [cytosol] + AM4N9 (cyclosporine) [extracellular] | several | - | - | -
AM4N9CSitr (reversible) | AM4N9 (cyclosporine) [cytosol] => AM4N9 (cyclosporine) [endoplasmic reticulum] | several | - | - | -
AM4N9CSitr | AM4N9 (cyclosporine) [endoplasmic reticulum] => AM4N9 (cyclosporine) [cytosol] | several | - | - | -
oxidation of AM4N to AM4N9 in hepatocytes | H+ + NADPH + O2 + AM4N (cyclosporine) => H2O + NADP+ + AM4N9 (cyclosporine) | endoplasmic reticulum | - | - | -
demethylation of cyclosporine to AM4N in hepatocytes | H+ + SAH + cyclosporine => SAM + AM4N (cyclosporine) | cytosol | - | - | -
efflux of AM4N-cyclosporine into bile | ATP [cytosol] + H2O [cytosol] + AM4N (cyclosporine) [cytosol] => ADP [cytosol] + H+ [cytosol] + Pi [cytosol] + AM4N (cyclosporine) [extracellular] | several | - | - | -
efflux of AM4N (cyclosporine) into portal blood (reversible) | AM4N (cyclosporine) [extracellular] => AM4N (cyclosporine) [cytosol] | several | - | - | -
efflux of AM4N (cyclosporine) into portal blood | AM4N (cyclosporine) [cytosol] => AM4N (cyclosporine) [extracellular] | several | - | - | -
AM4NCSitr | AM4N (cyclosporine) [cytosol] => AM4N (cyclosporine) [endoplasmic reticulum] | several | - | - | -
AM4NCSitr (reversible) | AM4N (cyclosporine) [endoplasmic reticulum] => AM4N (cyclosporine) [cytosol] | several | - | - | -
efflux of AM9-cyclosporine into bile | ATP [cytosol] + H2O [cytosol] + AM9 (cyclosporine) [cytosol] => ADP [cytosol] + H+ [cytosol] + Pi [cytosol] + AM9 (cyclosporine) [extracellular] | several | - | - | -
efflux of AM9 (cyclosporine) into portal blood (reversible) | AM9 (cyclosporine) [extracellular] => AM9 (cyclosporine) [cytosol] | several | - | - | -
efflux of AM9 (cyclosporine) into portal blood | AM9 (cyclosporine) [cytosol] => AM9 (cyclosporine) [extracellular] | several | - | - | -
AM9CSAitr (reversible) | AM9 (cyclosporine) [cytosol] => AM9 (cyclosporine) [endoplasmic reticulum] | several | - | - | -
AM9CSAitr | AM9 (cyclosporine) [endoplasmic reticulum] => AM9 (cyclosporine) [cytosol] | several | - | - | -
excretion of carboxy-gliclazide into bile | ATP [cytosol] + H2O [cytosol] + carboxy-gliclazide [cytosol] => ADP [cytosol] + H+ [cytosol] + Pi [cytosol] + carboxy-gliclazide [extracellular] | several | - | - | -
excretion of carboxy-gliclazide into hepatic vein (reversible) | carboxy-gliclazide [extracellular] => carboxy-gliclazide [cytosol] | several | - | - | -
excretion of carboxy-gliclazide into hepatic vein | carboxy-gliclazide [cytosol] => carboxy-gliclazide [extracellular] | several | - | - | -
CRGLZitr (reversible) | carboxy-gliclazide [cytosol] => carboxy-gliclazide [endoplasmic reticulum] | several | - | - | -
CRGLZitr | carboxy-gliclazide [endoplasmic reticulum] => carboxy-gliclazide [cytosol] | several | - | - | -
oxidation of methyl-hydroxy-gliclazide to carboxy-gliclazide in hepatocytes | O2 + Methyl-hydroxy-gliclazide => H+ + H2O + carboxy-gliclazide | endoplasmic reticulum | - | - | -
conjugation of cyclosporine with sulphate for excretion in hepatocytes | PAPS + cyclosporine => H+ + PAP + cyclosporine-sulphate | cytosol | - | - | -
efflux of cyclosporine-sulphate into bile | ATP [cytosol] + H2O [cytosol] + cyclosporine-sulphate [cytosol] => ADP [cytosol] + H+ [cytosol] + Pi [cytosol] + cyclosporine-sulphate [extracellular] | several | - | - | -
efflux of cyclosporine-sulphate into hepatic vein (reversible) | cyclosporine-sulphate [extracellular] => cyclosporine-sulphate [cytosol] | several | - | - | -
efflux of cyclosporine-sulphate into hepatic vein | cyclosporine-sulphate [cytosol] => cyclosporine-sulphate [extracellular] | several | - | - | -
uptake of cyclosporine by the enterocytes | cyclosporine [extracellular] => cyclosporine [cytosol] | several | - | - | -
CSAitr | cyclosporine [cytosol] => cyclosporine [endoplasmic reticulum] | several | - | - | -
CSAitr (reversible) | cyclosporine [endoplasmic reticulum] => cyclosporine [cytosol] | several | - | - | -
uptake of cyclosporine by the enterocytes (reversible) | cyclosporine [cytosol] => cyclosporine [extracellular] | several | - | - | -
efflux of cyclosporine by P-gp from the enterocytes into lumen (No1) | ATP [cytosol] + H2O [cytosol] + cyclosporine [cytosol] + 9.4162e-05 prot_P08183 [extracellular] => ADP [cytosol] + H+ [cytosol] + Pi [cytosol] + cyclosporine [extracellular] | several | - | ABCB1 | -
oxidation of cyclosporine to AM1 in hepatocytes (arm) | H+ + NADPH + O2 + cyclosporine => pmet_AM1CSAhr | endoplasmic reticulum | - | CYP3A5 or CYP3A4 | -
oxidation of cyclosporine to AM1 in hepatocytes (No1) | 2.1786e-05 prot_P20815 [extracellular] + pmet_AM1CSAhr [endoplasmic reticulum] => H2O [endoplasmic reticulum] + NADP+ [endoplasmic reticulum] + AM1 (cyclosporine) [endoplasmic reticulum] | several | - | CYP3A5 | -
oxidation of cyclosporine to AM1 in hepatocytes (No2) | 2.1786e-05 prot_P08684 [extracellular] + pmet_AM1CSAhr [endoplasmic reticulum] => H2O [endoplasmic reticulum] + NADP+ [endoplasmic reticulum] + AM1 (cyclosporine) [endoplasmic reticulum] | several | - | CYP3A4 | -
oxidation of cyclosporine to AM9 in hepatocytes (arm) | H+ + NADPH + O2 + cyclosporine => pmet_AM9CSAhr | endoplasmic reticulum | - | CYP3A5 or CYP3A4 | -
oxidation of cyclosporine to AM9 in hepatocytes (No1) | 2.1786e-05 prot_P20815 [extracellular] + pmet_AM9CSAhr [endoplasmic reticulum] => H2O [endoplasmic reticulum] + NADP+ [endoplasmic reticulum] + AM9 (cyclosporine) [endoplasmic reticulum] | several | - | CYP3A5 | -
oxidation of cyclosporine to AM9 in hepatocytes (No2) | 2.1786e-05 prot_P08684 [extracellular] + pmet_AM9CSAhr [endoplasmic reticulum] => H2O [endoplasmic reticulum] + NADP+ [endoplasmic reticulum] + AM9 (cyclosporine) [endoplasmic reticulum] | several | - | CYP3A4 | -
excretion of dehydro-gliclazide into bile | ATP [cytosol] + H2O [cytosol] + dehydro-gliclazide [cytosol] => ADP [cytosol] + H+ [cytosol] + Pi [cytosol] + dehydro-gliclazide [extracellular] | several | - | - | -
excretion of dehydro-gliclazide into hepatic vein (reversible) | dehydro-gliclazide [extracellular] => dehydro-gliclazide [cytosol] | several | - | - | -
excretion of dehydro-gliclazide into hepatic vein | dehydro-gliclazide [cytosol] => dehydro-gliclazide [extracellular] | several | - | - | -
dehydrogenation of gliclazide to dehydro-gliclazide in hepatocytes | NADP+ + Gliclazide => H+ + NADPH + dehydro-gliclazide | cytosol | - | - | -
formation of epoxy derivative of tacrolimus in hepatocytes | 3 H+ + O2 + 3 SAH + Tacrolimus => 3 SAM + 31-O-Desmethyl,19-Hydroxy,37, 39-Epoxy-tacrolimus | endoplasmic reticulum | - | - | -
EPOXTACitr (reversible) | 31-O-Desmethyl,19-Hydroxy,37, 39-Epoxy-tacrolimus [endoplasmic reticulum] => 31-O-Desmethyl,19-Hydroxy,37, 39-Epoxy-tacrolimus [cytosol] | several | - | - | -